# Selenocompound metabolism - Lachnospiraceae bacterium JLR.KK008
KEGG pathway lbp00450
Organism: Lachnospiraceae bacterium JLR.KK008 (Prokaryotes > Bacteria > Clostridia > unclassified Lachnospiraceae)
Derived from the reference map by orthology, which does not show that the pathway is active here.
Only part of this genome's gene assignments is listed here.
Class: Metabolism > Metabolism of other amino acids

Reactions
  Selenate => Adenylyl selenate. ATP + Selenate <=> Diphosphate + Adenylyl selenate (R04929, EC 2.7.7.4). Catalysed by bifunctional enzyme CysN/CysC: cysC (V1224_10290); sulfate adenylyltransferase subunit 2: cysD (V1224_10295).
  L-Selenomethionine => Selenomethionyl-tRNA(Met). ATP + L-Selenomethionine + tRNA(Met) <=> AMP + Diphosphate + Selenomethionyl-tRNA(Met) (R04773, EC 6.1.1.10). Catalysed by methionyl-tRNA synthetase: metG (V1224_00410).
  Selenite => Hydrogen selenide. Hydrogen selenide + 3 NADP+ + 3 H2O <=> Selenite + 3 NADPH + 5 H+ (R03596, EC 1.8.1.9). Catalysed by thioredoxin reductase (NADPH): trxB (V1224_04000).
  Methylselenic acid => Methaneselenol. 2 NADPH + 2 H+ + Methylselenic acid <=> 2 NADP+ + 2 H2O + Methaneselenol (R09372, EC 1.8.1.9). Catalysed by thioredoxin reductase (NADPH): trxB.
